One subsystem of blankName (bioengtaltech/eciYali5-GEM), a genome-scale metabolic model of Yarrowia lipolytica CLIB122: 12 reactions and 17 genes.

reaction | equation | compartment | EC | gene rule | PMID
catalase | 2 hydrogen peroxide -> oxygen + 2 H2O | cytoplasm | - | YALI0E34265g or YALI0E34749g or YALI0F30987g | -
catalase | 2 hydrogen peroxide -> oxygen + 2 H2O | peroxisome | - | YALI0E34265g or YALI0E34749g or YALI0F30987g | -
cis-aconitate(3-) to isocitrate | H2O + cis-aconitate <-> isocitrate | mitochondrion | - | YALI0D09361g or YALI0E14949g | -
glycine cleavage system | THF + L-glycine + NAD -> 5,10-methylenetetrahydrofolate + H+_p+1 + NADH + carbon dioxide + ammonium | mitochondrion | - | YALI0E00242g and YALI0F02849g and YALI0D20768g and YALI0A09856g | -
malate dehydrogenase | NAD + (S)-malate <-> H+_p+1 + NADH + oxaloacetate | mitochondrion | - | YALI0D16753g or YALI0E14190g | -
citrate synthase | H2O + acetyl-CoA + oxaloacetate -> H+_p+1 + citrate + coenzyme A | mitochondrion | - | YALI0E00638g or YALI0E02684g | -
isocitrate lyase | isocitrate -> glyoxylate + succinate | cytoplasm | - | YALI0C16885g or YALI0F31999g | -
malate synthase | glyoxylate + H2O + acetyl-CoA -> H+_p+1 + (S)-malate + coenzyme A | cytoplasm | - | YALI0D19140g or YALI0E15708g | -
malate dehydrogenase, cytoplasmic | NAD + (S)-malate <-> H+_p+1 + NADH + oxaloacetate | cytoplasm | - | YALI0E14190g | -
malate synthase | acetyl-CoA + H2O + glyoxylate -> H+_p+1 + coenzyme A + (S)-malate | peroxisome | - | YALI0D19140g or YALI0E15708g | -
malate dehydrogenase, peroxisomal | NAD + (S)-malate <-> H+_p+1 + NADH + oxaloacetate | peroxisome | - | YALI0D16753g or YALI0E14190g | -
citrate synthase, peroxisomal | acetyl-CoA + oxaloacetate + H2O -> H+_p+1 + coenzyme A + citrate | peroxisome | - | YALI0E00638g or YALI0E02684g | -

Subsystem: Glyoxylate and dicarboxylate metabolism